Shewanella_sp._MR-4_SEED_model (yw595/SEED): Arginine Biosynthesis
Organism: Shewanella sp.
7 reactions and 7 genes.

- 2-Oxoglutarate + N-Acetylornithine ⇌ L-Glutamate + 2-Acetamido-5-oxopentanoate in the cytosol. N2-Acetyl-L-ornithine:2-oxoglutarate aminotransferase (EC 2.6.1.11), encoded by peg.587.
- Acetyl-CoA + L-Glutamate → CoA + H+ + N-Acetyl-L-glutamate in the cytosol. Acetyl-CoA:L-glutamate N-acetyltransferase (EC 2.3.1.1), encoded by peg.3405.
- ATP + H+ + N-Acetyl-L-glutamate ⇌ ADP + n-acetylglutamyl-phosphate in the cytosol. ATP:N-acetyl-L-glutamate 5-phosphotransferase (EC 2.7.2.8), encoded by peg.3513.
- NADPH + n-acetylglutamyl-phosphate → NADP + Phosphate + 2-Acetamido-5-oxopentanoate in the cytosol. N-Acetyl-L-glutamate-5-semialdehyde:NADP+ 5-oxidoreductase (EC 1.2.1.38), encoded by peg.3514.
- Ornithine + Carbamoylphosphate → Phosphate + 2 H+ + Citrulline in the cytosol. Carbamoyl-phosphate:L-ornithine carbamoyltransferase (EC 2.1.3.3), encoded by peg.3512.
- ATP + L-Aspartate + Citrulline ⇌ PPi + AMP + L-Argininosuccinate in the cytosol. L-Citrulline:L-aspartate ligase (AMP-forming) (EC 6.3.4.5), encoded by peg.3511.
- L-Argininosuccinate ⇌ L-Arginine + Fumarate in the cytosol. N-(L-Argininosuccinate) arginie-lyase (EC 4.3.2.1), encoded by peg.3510.

Genes: peg.3510, peg.587, peg.3405, peg.3514, peg.3511, peg.3512, peg.3513